1-Acyl-sn-glycero-3-phosphoglycerol (N-C18:0) metabolism (SMP0692249)

Organism: Bacteroides graminisolvens DSM 19988 = JCM 15093
Category: Metabolite Pathway / Metabolic
Propagated by homology from SMP0653507

Description:
The metabolism of 1-Acyl-sn-glycero-3-phosphoethanolamine compounds represents a tightly coordinated sequence of biosynthetic and degradative processes that connect lipid metabolism with central carbon pathways such as glycolysis. The pathway typically begins with the formation of glycerol 3-phosphate, generated through the NADPH-dependent reduction of dihydroxyacetone phosphate (DHAP) by glycerol-3-phosphate dehydrogenase, linking the lipid pathway to glycolytic intermediates. This glycerol 3-phosphate then serves as a foundational scaffold for phospholipid biosynthesis. In the first acylation step, glycerol-3-phosphate acyltransferase transfers an acyl group from a corresponding acyl-CoA (such as lauroyl-, myristoyl-, or palmitoyl-CoA) to the sn-1 position, producing a lysophosphatidic acid (LysoPA) species. A second acyl chain, typically unsaturated, is added at the sn-2 position by 1-acylglycerol-3-phosphate O-acyltransferase, forming a fully acylated phosphatidic acid (PA). This PA is then activated by CDP-diglyceride synthetase using cytidine triphosphate (CTP) to yield CDP-diacylglycerol (CDP-DG), a key intermediate in the biosynthesis of phospholipids. Through the action of phosphatidylserine synthase, L-serine is incorporated to form phosphatidylserine (PS), which is subsequently decarboxylated by phosphatidylserine decarboxylase to produce phosphatidylethanolamine (PE). This PE can then undergo N-acylation of its ethanolamine headgroup, catalyzed by phospholipase A1, which transfers an additional acyl group (often saturated) from an acyl-CoA to form 1-Acyl-sn-glycero-3-phosphoethanolamine (N-acyl-PE). At this point, the N-acyl-PE molecule may function as a membrane-associated signaling or structural lipid. However, it can also be routed back into central metabolism. Glycerophosphoryl diester phosphodiesterase hydrolyzes the compound to yield 1-acyl-sn-glycerol 3-phosphate, ethanolamine, and a proton. The liberated ethanolamine is further catabolized by ethanolamine ammonia-lyase, which converts it into acetaldehyde and ammonia. Acetaldehyde is then oxidized by acetaldehyde dehydrogenase in the presence of NAD⁺ and Coenzyme A to form acetyl-CoA, a core metabolic intermediate that feeds directly into the TCA cycle or glycolysis via the acetyl-CoA.